2702.157 (emmamglass/ProbioticsAndWomensHealth): Citrate cycle (TCA cycle)
Organism: Gardnerella vaginalis
3 reactions and 4 genes.
The model file names no subsystems; reactions are grouped by the subsystem or pathway that their identifiers have in BiGG, VMH, KEGG or MetaCyc, so a group may be only a fragment of its pathway.
The model names genes by KEGG entries, such as ccv:CCV52592_0433. These are probably homologs, not this organism's own genes.

reaction | equation | compartment | EC | gene rule | PMID
rxn33856_c: Fumarate Hydratase | L-Malate <=> H2O + Fumarate | cytosol | 4.2.1.2 | ccv:CCV52592_0433 | -
rxn30643_c: Complex_II | Succinate + Q <=> QH2 + Fumarate | cytosol | 1.3.5.1 | gva:HMPREF0424_0636 or gva:HMPREF0424_0867 | -
rxn34245_c: Malate Dehydrogenase (Nad) | NAD + L-Malate <=> NADH + Oxaloacetate + H+ | cytosol | 1.1.1.299, 1.1.1.37 | gva:HMPREF0424_0584 | -